B_producta (DriesClose/Validation-PaRMMoSaHN), a genome-scale metabolic model of an organism or community that the file does not name: subsystems with one or two reactions (part 1 of 4)

1. pyruvate:thiamin diphosphate acetaldehydetransferase (decarboxylating), EC 2.2.1.6, 4.1.3.18
   H+ + Pyruvate + TPP => CO2 + 2-Hydroxyethyl-ThPP  (cytosol)
   Genes: OCPOBL_03995 or OCPOBL_27655
Subsystem: pyruvate fermentation to acetoin III

1. pyruvate:thiamin diphosphate acetaldehydetransferase (decarboxylating), EC 2.2.1.6, 4.1.3.18
   H+ + Pyruvate + TPP => CO2 + 2-Hydroxyethyl-ThPP  (cytosol)
   Genes: OCPOBL_03995 or OCPOBL_27655
Subsystem: acetaldehyde biosynthesis II

1. 2-Nitropropane:oxygen 2-oxidoreductase, EC 1.13.12.16, 1.13.11.32
   O2 + 2 2-Nitropropane => 2 H+ + 2 Nitrite + 2 Acetone  (cytosol)
   Genes: OCPOBL_08960
Subsystem: alkylnitronates degradation

1. raffinose:raffinose 1F-alpha-D-galactosyltransferase, EC 2.4.1.166
   2 Melitose <=> Sucrose + 1F-alpha-D-Galactosylraffinose  (cytosol)
   Genes: OCPOBL_01900
2. raffinose:raffinose 3F-alpha-D-galactosyltransferase, EC 2.4.1.166
   2 Melitose <=> Sucrose + 3F-alpha-D-Galactosylraffinose  (cytosol)
   Genes: OCPOBL_01900
Subsystem: lychnose and isolychnose biosynthesis

1. raffinose:raffinose 1F-alpha-D-galactosyltransferase, EC 2.4.1.166
   2 Melitose <=> Sucrose + 1F-alpha-D-Galactosylraffinose  (cytosol)
   Genes: OCPOBL_01900
2. raffinose:raffinose 3F-alpha-D-galactosyltransferase, EC 2.4.1.166
   2 Melitose <=> Sucrose + 3F-alpha-D-Galactosylraffinose  (cytosol)
   Genes: OCPOBL_01900
Subsystem: stellariose and mediose biosynthesis

1. porphobilinogen:(4-[2-carboxyethyl]-3-[carboxymethyl]pyrrol-2-yl)methyltransferase (hydrolysing), EC 2.5.1.61, 4.3.1.8
   H2O + 4 Porphobilinogen => 4 NH3 + Hydroxymethylbilane  (cytosol)
   Genes: OCPOBL_05740
Subsystem: dipyrromethane cofactor biosynthesis

1. ATP phosphohydrolase (protein-secreting), EC 7.1.2.2, 3.6.3.14
   H2O + ATP => Phosphate + H+ + ADP  (cytosol)
   Genes: (OCPOBL_09845 and (OCPOBL_09855 or OCPOBL_16515 or OCPOBL_17580)) or OCPOBL_00865 or OCPOBL_00870 or OCPOBL_01850 or OCPOBL_01920 or OCPOBL_02400 or OCPOBL_02405 or OCPOBL_03790 or OCPOBL_08860 or OCPOBL_08865 or OCPOBL_10140 or OCPOBL_10145 or OCPOBL_10250 or OCPOBL_15060 or OCPOBL_16585 or OCPOBL_17610 or OCPOBL_24365 or OCPOBL_24370 or OCPOBL_25305 or OCPOBL_25310 or OCPOBL_28795
2. ATP phosphohydrolase (lipopolysaccharide-exporting), EC 7.5.2.5, 3.6.3.39
   H2O [cytosol] + ATP [cytosol] + kdo2-lipid a [cytosol] => Phosphate [cytosol] + H+ [cytosol] + ADP [cytosol] + kdo2-lipid a [extracellular space]
   Genes: OCPOBL_00870 or OCPOBL_02405 or OCPOBL_10140 or OCPOBL_15060 or OCPOBL_25310
Subsystem: PWY2B4Q-9

1. ATP phosphohydrolase (protein-secreting), EC 7.1.2.2, 3.6.3.14
   H2O + ATP => Phosphate + H+ + ADP  (cytosol)
   Genes: (OCPOBL_09845 and (OCPOBL_09855 or OCPOBL_16515 or OCPOBL_17580)) or OCPOBL_00865 or OCPOBL_00870 or OCPOBL_01850 or OCPOBL_01920 or OCPOBL_02400 or OCPOBL_02405 or OCPOBL_03790 or OCPOBL_08860 or OCPOBL_08865 or OCPOBL_10140 or OCPOBL_10145 or OCPOBL_10250 or OCPOBL_15060 or OCPOBL_16585 or OCPOBL_17610 or OCPOBL_24365 or OCPOBL_24370 or OCPOBL_25305 or OCPOBL_25310 or OCPOBL_28795
2. ATP phosphohydrolase (ferric-ion-transporting), EC 3.6.3.30, 7.2.2.e
   H2O [cytosol] + ATP [cytosol] + fe3 [extracellular space] => Phosphate [cytosol] + H+ [cytosol] + ADP [cytosol] + fe3 [cytosol]
   Genes: OCPOBL_00865 or OCPOBL_04045 or OCPOBL_04110 or OCPOBL_06210 or OCPOBL_15060 or OCPOBL_16585 or OCPOBL_17075 or OCPOBL_23135 or OCPOBL_23140 or OCPOBL_28355 or OCPOBL_28365 or OCPOBL_28795
Subsystem: arsenate detoxification III (mycothiol)

1. ATP phosphohydrolase (protein-secreting), EC 7.1.2.2, 3.6.3.14
   H2O + ATP => Phosphate + H+ + ADP  (cytosol)
   Genes: (OCPOBL_09845 and (OCPOBL_09855 or OCPOBL_16515 or OCPOBL_17580)) or OCPOBL_00865 or OCPOBL_00870 or OCPOBL_01850 or OCPOBL_01920 or OCPOBL_02400 or OCPOBL_02405 or OCPOBL_03790 or OCPOBL_08860 or OCPOBL_08865 or OCPOBL_10140 or OCPOBL_10145 or OCPOBL_10250 or OCPOBL_15060 or OCPOBL_16585 or OCPOBL_17610 or OCPOBL_24365 or OCPOBL_24370 or OCPOBL_25305 or OCPOBL_25310 or OCPOBL_28795
2. xenobiotic-transporting ATPase, EC 7.6.2.2, 3.6.3.44
   H2O [cytosol] + ATP [cytosol] + Puromycin [cytosol] => Phosphate [cytosol] + H+ [cytosol] + ADP [cytosol] + Puromycin [extracellular space]
   Genes: OCPOBL_00865 or OCPOBL_00870 or OCPOBL_02400 or OCPOBL_02405 or OCPOBL_08860 or OCPOBL_08865 or OCPOBL_10140 or OCPOBL_10145 or OCPOBL_15060 or OCPOBL_24365 or OCPOBL_24370 or OCPOBL_25305 or OCPOBL_25310
Subsystem: oleandomycin activation/inactivation

1. ATP phosphohydrolase (protein-secreting), EC 7.1.2.2, 3.6.3.14
   H2O + ATP => Phosphate + H+ + ADP  (cytosol)
   Genes: (OCPOBL_09845 and (OCPOBL_09855 or OCPOBL_16515 or OCPOBL_17580)) or OCPOBL_00865 or OCPOBL_00870 or OCPOBL_01850 or OCPOBL_01920 or OCPOBL_02400 or OCPOBL_02405 or OCPOBL_03790 or OCPOBL_08860 or OCPOBL_08865 or OCPOBL_10140 or OCPOBL_10145 or OCPOBL_10250 or OCPOBL_15060 or OCPOBL_16585 or OCPOBL_17610 or OCPOBL_24365 or OCPOBL_24370 or OCPOBL_25305 or OCPOBL_25310 or OCPOBL_28795
2. ATP phosphohydrolase (ferric-ion-transporting), EC 3.6.3.30, 7.2.2.e
   H2O [cytosol] + ATP [cytosol] + fe3 [extracellular space] => Phosphate [cytosol] + H+ [cytosol] + ADP [cytosol] + fe3 [cytosol]
   Genes: OCPOBL_00865 or OCPOBL_04045 or OCPOBL_04110 or OCPOBL_06210 or OCPOBL_15060 or OCPOBL_16585 or OCPOBL_17075 or OCPOBL_23135 or OCPOBL_23140 or OCPOBL_28355 or OCPOBL_28365 or OCPOBL_28795
Subsystem: arsenate detoxification II

1. ATP phosphohydrolase (protein-secreting), EC 7.1.2.2, 3.6.3.14
   H2O + ATP => Phosphate + H+ + ADP  (cytosol)
   Genes: (OCPOBL_09845 and (OCPOBL_09855 or OCPOBL_16515 or OCPOBL_17580)) or OCPOBL_00865 or OCPOBL_00870 or OCPOBL_01850 or OCPOBL_01920 or OCPOBL_02400 or OCPOBL_02405 or OCPOBL_03790 or OCPOBL_08860 or OCPOBL_08865 or OCPOBL_10140 or OCPOBL_10145 or OCPOBL_10250 or OCPOBL_15060 or OCPOBL_16585 or OCPOBL_17610 or OCPOBL_24365 or OCPOBL_24370 or OCPOBL_25305 or OCPOBL_25310 or OCPOBL_28795
2. ATP phosphohydrolase (ferric-ion-transporting), EC 3.6.3.30, 7.2.2.e
   H2O [cytosol] + ATP [cytosol] + fe3 [extracellular space] => Phosphate [cytosol] + H+ [cytosol] + ADP [cytosol] + fe3 [cytosol]
   Genes: OCPOBL_00865 or OCPOBL_04045 or OCPOBL_04110 or OCPOBL_06210 or OCPOBL_15060 or OCPOBL_16585 or OCPOBL_17075 or OCPOBL_23135 or OCPOBL_23140 or OCPOBL_28355 or OCPOBL_28365 or OCPOBL_28795
Subsystem: roxarsone degradation I

1. ATP phosphohydrolase (protein-secreting), EC 7.1.2.2, 3.6.3.14
   H2O + ATP => Phosphate + H+ + ADP  (cytosol)
   Genes: (OCPOBL_09845 and (OCPOBL_09855 or OCPOBL_16515 or OCPOBL_17580)) or OCPOBL_00865 or OCPOBL_00870 or OCPOBL_01850 or OCPOBL_01920 or OCPOBL_02400 or OCPOBL_02405 or OCPOBL_03790 or OCPOBL_08860 or OCPOBL_08865 or OCPOBL_10140 or OCPOBL_10145 or OCPOBL_10250 or OCPOBL_15060 or OCPOBL_16585 or OCPOBL_17610 or OCPOBL_24365 or OCPOBL_24370 or OCPOBL_25305 or OCPOBL_25310 or OCPOBL_28795
2. ATP phosphohydrolase (lipopolysaccharide-exporting), EC 7.5.2.5, 3.6.3.39
   H2O [cytosol] + ATP [cytosol] + kdo2-lipid a [cytosol] => Phosphate [cytosol] + H+ [cytosol] + ADP [cytosol] + kdo2-lipid a [extracellular space]
   Genes: OCPOBL_00870 or OCPOBL_02405 or OCPOBL_10140 or OCPOBL_15060 or OCPOBL_25310
Subsystem: PWY-8421

1. ATP phosphohydrolase (protein-secreting), EC 7.1.2.2, 3.6.3.14
   H2O + ATP => Phosphate + H+ + ADP  (cytosol)
   Genes: (OCPOBL_09845 and (OCPOBL_09855 or OCPOBL_16515 or OCPOBL_17580)) or OCPOBL_00865 or OCPOBL_00870 or OCPOBL_01850 or OCPOBL_01920 or OCPOBL_02400 or OCPOBL_02405 or OCPOBL_03790 or OCPOBL_08860 or OCPOBL_08865 or OCPOBL_10140 or OCPOBL_10145 or OCPOBL_10250 or OCPOBL_15060 or OCPOBL_16585 or OCPOBL_17610 or OCPOBL_24365 or OCPOBL_24370 or OCPOBL_25305 or OCPOBL_25310 or OCPOBL_28795
2. ATP phosphohydrolase (lipopolysaccharide-exporting), EC 7.5.2.5, 3.6.3.39
   H2O [cytosol] + ATP [cytosol] + kdo2-lipid a [cytosol] => Phosphate [cytosol] + H+ [cytosol] + ADP [cytosol] + kdo2-lipid a [extracellular space]
   Genes: OCPOBL_00870 or OCPOBL_02405 or OCPOBL_10140 or OCPOBL_15060 or OCPOBL_25310
Subsystem: PWY-8422

1. ATP phosphohydrolase (protein-secreting), EC 7.1.2.2, 3.6.3.14
   H2O + ATP => Phosphate + H+ + ADP  (cytosol)
   Genes: (OCPOBL_09845 and (OCPOBL_09855 or OCPOBL_16515 or OCPOBL_17580)) or OCPOBL_00865 or OCPOBL_00870 or OCPOBL_01850 or OCPOBL_01920 or OCPOBL_02400 or OCPOBL_02405 or OCPOBL_03790 or OCPOBL_08860 or OCPOBL_08865 or OCPOBL_10140 or OCPOBL_10145 or OCPOBL_10250 or OCPOBL_15060 or OCPOBL_16585 or OCPOBL_17610 or OCPOBL_24365 or OCPOBL_24370 or OCPOBL_25305 or OCPOBL_25310 or OCPOBL_28795
2. ATP phosphohydrolase (lipopolysaccharide-exporting), EC 7.5.2.5, 3.6.3.39
   H2O [cytosol] + ATP [cytosol] + kdo2-lipid a [cytosol] => Phosphate [cytosol] + H+ [cytosol] + ADP [cytosol] + kdo2-lipid a [extracellular space]
   Genes: OCPOBL_00870 or OCPOBL_02405 or OCPOBL_10140 or OCPOBL_15060 or OCPOBL_25310
Subsystem: PWY-8423

1. ATP phosphohydrolase (protein-secreting), EC 7.1.2.2, 3.6.3.14
   H2O + ATP => Phosphate + H+ + ADP  (cytosol)
   Genes: (OCPOBL_09845 and (OCPOBL_09855 or OCPOBL_16515 or OCPOBL_17580)) or OCPOBL_00865 or OCPOBL_00870 or OCPOBL_01850 or OCPOBL_01920 or OCPOBL_02400 or OCPOBL_02405 or OCPOBL_03790 or OCPOBL_08860 or OCPOBL_08865 or OCPOBL_10140 or OCPOBL_10145 or OCPOBL_10250 or OCPOBL_15060 or OCPOBL_16585 or OCPOBL_17610 or OCPOBL_24365 or OCPOBL_24370 or OCPOBL_25305 or OCPOBL_25310 or OCPOBL_28795
2. phosphate-transporting ATPase, EC 3.6.3.27, 3.A.1.7.-, 7.3.2.1
   H2O [cytosol] + ATP [cytosol] + Phosphate [extracellular space] => 2 Phosphate [cytosol] + H+ [cytosol] + ADP [cytosol]
   Genes: OCPOBL_03755 or OCPOBL_03790 or OCPOBL_16585 or OCPOBL_17610 or OCPOBL_28795
Subsystem: PI-ABC-TRANS

1. ATP phosphohydrolase (protein-secreting), EC 7.1.2.2, 3.6.3.14
   H2O + ATP => Phosphate + H+ + ADP  (cytosol)
   Genes: (OCPOBL_09845 and (OCPOBL_09855 or OCPOBL_16515 or OCPOBL_17580)) or OCPOBL_00865 or OCPOBL_00870 or OCPOBL_01850 or OCPOBL_01920 or OCPOBL_02400 or OCPOBL_02405 or OCPOBL_03790 or OCPOBL_08860 or OCPOBL_08865 or OCPOBL_10140 or OCPOBL_10145 or OCPOBL_10250 or OCPOBL_15060 or OCPOBL_16585 or OCPOBL_17610 or OCPOBL_24365 or OCPOBL_24370 or OCPOBL_25305 or OCPOBL_25310 or OCPOBL_28795
2. Na+ F1FO ATP synthase, EC 7.2.2.1, 3.6.3.15
   Phosphate [cytosol] + H+ [cytosol] + ADP [cytosol] + 4 Na+ [extracellular space] => H2O [cytosol] + ATP [cytosol] + 4 Na+ [cytosol]
   Genes: OCPOBL_09845 and OCPOBL_09855
Subsystem: NA-F0F1ATPSYN

1. L-glutamate:NAD+ oxidoreductase (transaminating), EC 1.4.1.14
   NAD + 2 L-Glutamate <=> H+ + NADH + 2-Oxoglutarate + L-Glutamine  (cytosol)
   Genes: (OCPOBL_03960 or OCPOBL_08385 or OCPOBL_11025 or OCPOBL_11215 or OCPOBL_18775 or OCPOBL_18810 or OCPOBL_26950) and OCPOBL_18780
Subsystem: L-glutamate biosynthesis IV

1. glutathione:NAD+ oxidoreductase, EC 1.8.1.7, 1.6.4.2
   NAD + 2 GSH <=> H+ + NADH + Oxidized glutathione  (cytosol)
   Genes: OCPOBL_27255
2. glutathione:NADP+ oxidoreductase, EC 1.8.1.7, 1.6.4.2
   2 GSH + NADP <=> H+ + Oxidized glutathione + NADPH  (cytosol)
   Genes: OCPOBL_27255
Subsystem: glutathione-peroxide redox reactions

1. L-Glutamate:NADP+ oxidoreductase (transaminating), EC 1.4.1.13, 2.6.1.53
   H+ + 2-Oxoglutarate + L-Glutamine + NADPH => 2 L-Glutamate + NADP  (cytosol)
   Genes: (OCPOBL_03960 or OCPOBL_08385 or OCPOBL_11025 or OCPOBL_11215 or OCPOBL_18775 or OCPOBL_18810 or OCPOBL_26950) and OCPOBL_18780
Subsystem: L-glutamine degradation II

1. Urea amidohydrolase, EC 3.5.1.5
   H2O + 2 H+ + Urea => CO2 + 2 NH3  (cytosol)
   Genes: OCPOBL_16785 and OCPOBL_16800
Subsystem: urea degradation II

1. carbonate hydro-lyase (carbon-dioxide-forming), EC 4.2.1.1
   H+ + H2CO3 <=> H2O + CO2  (cytosol)
Subsystem: cyanate degradation

1. carbonate hydro-lyase (carbon-dioxide-forming), EC 4.2.1.1
   H+ + H2CO3 <=> H2O + CO2  (cytosol)
2. phosphate:oxaloacetate carboxy-lyase (adding phosphate;phosphoenolpyruvate-forming), EC 4.1.1.31
   H2O + CO2 + Phosphoenolpyruvate => Phosphate + H+ + Oxaloacetate  (cytosol)
Subsystem: CO2 fixation into oxaloacetate (anaplerotic)

1. ATP:nicotinamide-nucleotide adenylyltransferase, EC 2.7.7.18
   ATP + Nicotinamide ribonucleotide <=> PPi + NAD  (cytosol)
   Genes: OCPOBL_07080
2. ATP:nicotinamide-nucleotide adenylyltransferase, EC 2.7.7.18
   ATP + Nicotinate ribonucleotide <=> PPi + Deamido-NAD  (cytosol)
   Genes: OCPOBL_07080
Subsystem: NAD biosynthesis III (from nicotinamide)

1. ATP:nicotinamide-nucleotide adenylyltransferase, EC 2.7.7.18
   ATP + Nicotinamide ribonucleotide <=> PPi + NAD  (cytosol)
   Genes: OCPOBL_07080
2. ATP:nicotinamide-nucleotide adenylyltransferase, EC 2.7.7.18
   ATP + Nicotinate ribonucleotide <=> PPi + Deamido-NAD  (cytosol)
   Genes: OCPOBL_07080
Subsystem: NAD salvage pathway IV (from nicotinamide riboside)

1. Carbon-dioxide:ammonia ligase (ADP-forming,carbamate-phosphorylating), EC 6.3.4.16, 2.7.2.5
   H2O + CO2 + NH3 + 2 ATP => Phosphate + 3 H+ + 2 ADP + Carbamoylphosphate  (cytosol)
   Genes: OCPOBL_02040 or OCPOBL_04465
Subsystem: guadinomine B biosynthesis

1. ATP:FMN adenylyltransferase, EC 2.7.7.2
   ATP + FMN <=> PPi + FAD  (cytosol)
   Genes: OCPOBL_12870
Subsystem: flavin biosynthesis II (archaea)

1. ATP:riboflavin 5'-phosphotransferase, EC 2.7.1.26
   ATP + Riboflavin => H+ + ADP + FMN  (cytosol)
   Genes: OCPOBL_12870
2. ATP:FMN adenylyltransferase, EC 2.7.7.2
   ATP + FMN <=> PPi + FAD  (cytosol)
   Genes: OCPOBL_12870
Subsystem: flavin biosynthesis III (fungi)

1. ATP:riboflavin 5'-phosphotransferase, EC 2.7.1.26
   ATP + Riboflavin => H+ + ADP + FMN  (cytosol)
   Genes: OCPOBL_12870
2. ATP:FMN adenylyltransferase, EC 2.7.7.2
   ATP + FMN <=> PPi + FAD  (cytosol)
   Genes: OCPOBL_12870
Subsystem: flavin biosynthesis IV (mammalian)

1. ATP:riboflavin 5'-phosphotransferase, EC 2.7.1.26
   ATP + Riboflavin => H+ + ADP + FMN  (cytosol)
   Genes: OCPOBL_12870
2. ATP:FMN adenylyltransferase, EC 2.7.7.2
   ATP + FMN <=> PPi + FAD  (cytosol)
   Genes: OCPOBL_12870
Subsystem: flavin biosynthesis I (bacteria and plants)

1. ATP:L-methionine S-adenosyltransferase, EC 2.5.1.6, 2.4.2.13
   H2O + ATP + L-Methionine => PPi + Phosphate + H+ + S-Adenosyl-L-methionine  (cytosol)
   Genes: OCPOBL_07870 or OCPOBL_17275 or OCPOBL_18300
2. ATP:L-selenomethione S-adenosyltransferase, EC 2.5.1.6, 2.4.2.13
   H2O + ATP + Selenomethionine => PPi + Phosphate + H+ + Se-Adenosylselenomethionine  (cytosol)
   Genes: OCPOBL_07870 or OCPOBL_17275 or OCPOBL_18300
Subsystem: L-methionine degradation I (to L-homocysteine)

1. ATP:L-methionine S-adenosyltransferase, EC 2.5.1.6, 2.4.2.13
   H2O + ATP + L-Methionine => PPi + Phosphate + H+ + S-Adenosyl-L-methionine  (cytosol)
   Genes: OCPOBL_07870 or OCPOBL_17275 or OCPOBL_18300
2. ATP:L-selenomethione S-adenosyltransferase, EC 2.5.1.6, 2.4.2.13
   H2O + ATP + Selenomethionine => PPi + Phosphate + H+ + Se-Adenosylselenomethionine  (cytosol)
   Genes: OCPOBL_07870 or OCPOBL_17275 or OCPOBL_18300
Subsystem: 2'-deoxymugineic acid phytosiderophore biosynthesis

1. ATP:L-methionine S-adenosyltransferase, EC 2.5.1.6, 2.4.2.13
   H2O + ATP + L-Methionine => PPi + Phosphate + H+ + S-Adenosyl-L-methionine  (cytosol)
   Genes: OCPOBL_07870 or OCPOBL_17275 or OCPOBL_18300
2. ATP:L-selenomethione S-adenosyltransferase, EC 2.5.1.6, 2.4.2.13
   H2O + ATP + Selenomethionine => PPi + Phosphate + H+ + Se-Adenosylselenomethionine  (cytosol)
   Genes: OCPOBL_07870 or OCPOBL_17275 or OCPOBL_18300
Subsystem: S-adenosyl-L-methionine biosynthesis

1. Pyruvaldehyde:NAD+ oxidoreductase, EC 1.2.1.22
   H2O + NAD + 2-Oxopropanal => 2 H+ + Pyruvate + NADH  (cytosol)
   Genes: OCPOBL_13455
2. (S)-lactaldehyde:NAD+ oxidoreductase, EC 1.2.1.21
   H2O + NAD + L-Lactaldehyde => 2 H+ + NADH + L-Lactate  (cytosol)
   Genes: OCPOBL_13455
Subsystem: L-lactaldehyde degradation (aerobic)

1. Pyruvaldehyde:NAD+ oxidoreductase, EC 1.2.1.22
   H2O + NAD + 2-Oxopropanal => 2 H+ + Pyruvate + NADH  (cytosol)
   Genes: OCPOBL_13455
2. (R)-Lactaldehyde:NAD+ 2-oxidoreductase, EC 1.2.1.47
   H2O + NAD + D-Lactaldehyde => 2 H+ + NADH + D-Lactate  (cytosol)
   Genes: OCPOBL_13455
Subsystem: methylglyoxal degradation VII

1. (S)-malate:NAD+ oxidoreductase (decarboxylating), EC 1.1.1.38
   NAD + L-Malate => CO2 + Pyruvate + NADH  (cytosol)
   Genes: OCPOBL_17460 or OCPOBL_24755
2. oxaloacetate carboxy-lyase (pyruvate-forming), EC 4.1.1.112, 4.1.1.3, 7.2.4.2
   H+ + Oxaloacetate => CO2 + Pyruvate  (cytosol)
   Genes: ((OCPOBL_02505 or OCPOBL_06165 or OCPOBL_20970) and OCPOBL_06160) or OCPOBL_17460 or OCPOBL_24755
Subsystem: L-malate degradation II

1. (R)-Malate:NAD+ oxidoreductase (decarboxylating), EC 1.1.1.83
   NAD + D-Malate => CO2 + Pyruvate + NADH  (cytosol)
   Genes: OCPOBL_03985
Subsystem: D-malate degradation

1. (R)-Malate:NAD+ oxidoreductase (decarboxylating), EC 1.1.1.83
   NAD + D-Malate => CO2 + Pyruvate + NADH  (cytosol)
   Genes: OCPOBL_03985
Subsystem: gentisate degradation II

1. L-serine ammonia-lyase, EC 4.3.1.17, 4.2.1.13
   L-Serine => Pyruvate + NH3  (cytosol)
   Genes: OCPOBL_03945 and OCPOBL_03950
2. L-threonine ammonia-lyase (2-oxobutanoate-forming), EC 4.3.1.19, 4.2.1.16
   L-Threonine => NH3 + 2-Oxobutyrate  (cytosol)
   Genes: OCPOBL_05135
Subsystem: hypoglycin biosynthesis

1. Acetate:CoA ligase (ADP-forming), EC 6.2.1.13
   ATP + CoA + Acetate <=> Phosphate + ADP + Acetyl-CoA  (cytosol)
   Genes: OCPOBL_00465 or OCPOBL_19090 or OCPOBL_28280
2. Propanoate:CoA ligase (ADP-forming), EC 6.2.1.13
   ATP + CoA + Propionate <=> Phosphate + ADP + Propionyl-CoA  (cytosol)
   Genes: OCPOBL_00465 or OCPOBL_19090 or OCPOBL_28280
Subsystem: acetate and ATP formation from acetyl-CoA II

1. Acetate:CoA ligase (ADP-forming), EC 6.2.1.13
   ATP + CoA + Acetate <=> Phosphate + ADP + Acetyl-CoA  (cytosol)
   Genes: OCPOBL_00465 or OCPOBL_19090 or OCPOBL_28280
2. Propanoate:CoA ligase (ADP-forming), EC 6.2.1.13
   ATP + CoA + Propionate <=> Phosphate + ADP + Propionyl-CoA  (cytosol)
   Genes: OCPOBL_00465 or OCPOBL_19090 or OCPOBL_28280
Subsystem: methoxylated aromatic compound degradation II

1. acetyl-CoA:phosphate acetyltransferase, EC 2.3.1.8
   Phosphate + Acetyl-CoA <=> CoA + Acetylphosphate  (cytosol)
   Genes: OCPOBL_18935
2. ATP:acetate phosphotransferase, EC 2.7.2.1
   ATP + Acetate <=> ADP + Acetylphosphate  (cytosol)
   Genes: OCPOBL_05090
Subsystem: acetate and ATP formation from acetyl-CoA I

1. acetyl-CoA:phosphate acetyltransferase, EC 2.3.1.8
   Phosphate + Acetyl-CoA <=> CoA + Acetylphosphate  (cytosol)
   Genes: OCPOBL_18935
2. acetyl-phosphate:sulfite S-acetyltransferase (acyl-phosphate hydrolysing, 2-oxoethyl-forming), EC 2.3.3.15, 4.4.1.12
   Phosphate + Sulfoacetaldehyde => Acetylphosphate + Sulfite  (cytosol)
   Genes: OCPOBL_03995 or OCPOBL_27655
Subsystem: sulfoacetaldehyde degradation I

1. acetyl-CoA:phosphate acetyltransferase, EC 2.3.1.8
   Phosphate + Acetyl-CoA <=> CoA + Acetylphosphate  (cytosol)
   Genes: OCPOBL_18935
2. ATP:acetate phosphotransferase, EC 2.7.2.1
   ATP + Acetate <=> ADP + Acetylphosphate  (cytosol)
   Genes: OCPOBL_05090
Subsystem: pyruvate fermentation to acetate II

1. Acetyl-CoA:acetyl-CoA C-acetyltransferase, EC 2.3.1.16, 2.3.1.9
   2 Acetyl-CoA <=> CoA + Acetoacetyl-CoA  (cytosol)
   Genes: OCPOBL_18985
2. butanoyl-CoA:acetyl-CoA C-butanoyltransferase, EC 2.3.1.9, 2.3.1.16
   Acetyl-CoA + Butyryl-CoA <=> CoA + 3-Oxohexanoyl-CoA  (cytosol)
   Genes: OCPOBL_18985
Subsystem: acetoacetate degradation (to acetyl CoA)

1. Acetyl-CoA:acetyl-CoA C-acetyltransferase, EC 2.3.1.16, 2.3.1.9
   2 Acetyl-CoA <=> CoA + Acetoacetyl-CoA  (cytosol)
   Genes: OCPOBL_18985
2. butanoyl-CoA:acetyl-CoA C-butanoyltransferase, EC 2.3.1.9, 2.3.1.16
   Acetyl-CoA + Butyryl-CoA <=> CoA + 3-Oxohexanoyl-CoA  (cytosol)
   Genes: OCPOBL_18985
Subsystem: ketolysis

1. L-Glutamate:NAD+ oxidoreductase (deaminating), EC 1.4.1.3
   H2O + NAD + L-Glutamate <=> H+ + NH3 + NADH + 2-Oxoglutarate  (cytosol)
   Genes: OCPOBL_28520
Subsystem: L-glutamate degradation I

1. L-Glutamate:NAD+ oxidoreductase (deaminating), EC 1.4.1.3
   H2O + NAD + L-Glutamate <=> H+ + NH3 + NADH + 2-Oxoglutarate  (cytosol)
   Genes: OCPOBL_28520
2. L-Glutamate:NADP+ oxidoreductase (deaminating), EC 1.4.1.4
   H2O + L-Glutamate + NADP <=> H+ + NH3 + 2-Oxoglutarate + NADPH  (cytosol)
   Genes: (OCPOBL_03960 or OCPOBL_08385 or OCPOBL_11025 or OCPOBL_11215 or OCPOBL_18775 or OCPOBL_18810 or OCPOBL_26950) and OCPOBL_18780
Subsystem: L-glutamate biosynthesis II

1. L-Glutamate:NAD+ oxidoreductase (deaminating), EC 1.4.1.3
   H2O + NAD + L-Glutamate <=> H+ + NH3 + NADH + 2-Oxoglutarate  (cytosol)
   Genes: OCPOBL_28520
2. L-Glutamate:NADP+ oxidoreductase (deaminating), EC 1.4.1.4
   H2O + L-Glutamate + NADP <=> H+ + NH3 + 2-Oxoglutarate + NADPH  (cytosol)
   Genes: (OCPOBL_03960 or OCPOBL_08385 or OCPOBL_11025 or OCPOBL_11215 or OCPOBL_18775 or OCPOBL_18810 or OCPOBL_26950) and OCPOBL_18780
Subsystem: L-glutamate degradation X

1. L-Glutamate:NAD+ oxidoreductase (deaminating), EC 1.4.1.3
   H2O + NAD + L-Glutamate <=> H+ + NH3 + NADH + 2-Oxoglutarate  (cytosol)
   Genes: OCPOBL_28520
Subsystem: ethene biosynthesis IV (engineered)

1. L-Glutamate:NADP+ oxidoreductase (deaminating), EC 1.4.1.4
   H2O + L-Glutamate + NADP <=> H+ + NH3 + 2-Oxoglutarate + NADPH  (cytosol)
   Genes: (OCPOBL_03960 or OCPOBL_08385 or OCPOBL_11025 or OCPOBL_11215 or OCPOBL_18775 or OCPOBL_18810 or OCPOBL_26950) and OCPOBL_18780
Subsystem: L-glutamate biosynthesis III

1. L-Glutamine amidohydrolase, EC 3.5.1.38, 3.5.1.2
   H2O + L-Glutamine => NH3 + L-Glutamate  (cytosol)
   Genes: OCPOBL_15645 and OCPOBL_17725
2. D-Glutamine amidohydrolase, EC 3.5.1.38, 3.5.1.2
   H2O + D-Glutamine => NH3 + D-Glutamate  (cytosol)
   Genes: OCPOBL_15645 and OCPOBL_17725
Subsystem: L-glutamine degradation I

1. L-Glutamine amidohydrolase, EC 3.5.1.38, 3.5.1.2
   H2O + L-Glutamine => NH3 + L-Glutamate  (cytosol)
   Genes: OCPOBL_15645 and OCPOBL_17725
2. D-Glutamine amidohydrolase, EC 3.5.1.38, 3.5.1.2
   H2O + D-Glutamine => NH3 + D-Glutamate  (cytosol)
   Genes: OCPOBL_15645 and OCPOBL_17725
Subsystem: L-glutamate biosynthesis I

1. L-Alanine:2-oxoglutarate aminotransferase, EC 2.6.1.2
   2-Oxoglutarate + L-Alanine <=> Pyruvate + L-Glutamate  (cytosol)
   Genes: OCPOBL_02380
Subsystem: L-alanine degradation III

1. L-Alanine:2-oxoglutarate aminotransferase, EC 2.6.1.2
   2-Oxoglutarate + L-Alanine <=> Pyruvate + L-Glutamate  (cytosol)
   Genes: OCPOBL_02380
Subsystem: L-alanine biosynthesis II

1. L-threo-3-Methylaspartate carboxy-aminomethylmutase, EC 5.4.99.1
   L-threo-3-Methylaspartate <=> L-Glutamate  (cytosol)
   Genes: OCPOBL_11330 and OCPOBL_11340
2. L-threo-3-Methylaspartate ammonia-lyase, EC 4.3.1.2
   L-threo-3-Methylaspartate <=> NH3 + Mesaconate  (cytosol)
   Genes: OCPOBL_11325
Subsystem: L-glutamate degradation VI (to pyruvate)

1. 1-Pyrroline-4-hydroxy-2-carboxylate aminohydrolase (decyclizing), EC 3.5.4.22
   H2O + H+ + 1-Pyrroline-4-hydroxy-2-carboxylate => NH3 + 2,5-Dioxopentanoate  (cytosol)
   Genes: OCPOBL_15620
2. 2,5-dioxopentanoate:NADP+ 5-oxidoreductase, EC 1.2.1.3, 1.1.1.70
   H2O + NADP + 2,5-Dioxopentanoate <=> 2 H+ + 2-Oxoglutarate + NADPH  (cytosol)
   Genes: OCPOBL_10960 or OCPOBL_13455
Subsystem: trans-4-hydroxy-L-proline degradation II

1. 2,5-dioxopentanoate:NADP+ 5-oxidoreductase, EC 1.2.1.3, 1.1.1.70
   H2O + NADP + 2,5-Dioxopentanoate <=> 2 H+ + 2-Oxoglutarate + NADPH  (cytosol)
   Genes: OCPOBL_10960 or OCPOBL_13455
2. L-Arabinonate hydro-lyase, EC 4.2.1.25
   L-Arabinonate => H2O + 2-Dehydro-3-deoxy-L-pentonate  (cytosol)
   Genes: OCPOBL_03990 or OCPOBL_16680 or OCPOBL_18315 or OCPOBL_24255
Subsystem: L-arabinose degradation III

1. 2,5-dioxopentanoate:NADP+ 5-oxidoreductase, EC 1.2.1.3, 1.1.1.70
   H2O + NADP + 2,5-Dioxopentanoate <=> 2 H+ + 2-Oxoglutarate + NADPH  (cytosol)
   Genes: OCPOBL_10960 or OCPOBL_13455
2. D-Arabinonate hydro-lyase, EC 4.2.1.5
   D-Arabinonate => H2O + 2-Dehydro-3-deoxy-D-xylonate  (cytosol)
   Genes: OCPOBL_12765 or OCPOBL_18995
Subsystem: D-arabinose degradation III

1. 5-Dehydro-4-deoxy-D-glucarate hydro-lyase (decarboxylating), EC 4.2.1.41
   H+ + 5-Dehydro-4-deoxy-D-glucarate => H2O + CO2 + 2,5-Dioxopentanoate  (cytosol)
2. 2,5-dioxopentanoate:NADP+ 5-oxidoreductase, EC 1.2.1.3, 1.1.1.70
   H2O + NADP + 2,5-Dioxopentanoate <=> 2 H+ + 2-Oxoglutarate + NADPH  (cytosol)
   Genes: OCPOBL_10960 or OCPOBL_13455
Subsystem: D-galacturonate degradation II

1. 5-Dehydro-4-deoxy-D-glucarate hydro-lyase (decarboxylating), EC 4.2.1.41
   H+ + 5-Dehydro-4-deoxy-D-glucarate => H2O + CO2 + 2,5-Dioxopentanoate  (cytosol)
2. 2,5-dioxopentanoate:NADP+ 5-oxidoreductase, EC 1.2.1.3, 1.1.1.70
   H2O + NADP + 2,5-Dioxopentanoate <=> 2 H+ + 2-Oxoglutarate + NADPH  (cytosol)
   Genes: OCPOBL_10960 or OCPOBL_13455
Subsystem: D-glucarate degradation II

1. 5-Dehydro-4-deoxy-D-glucarate hydro-lyase (decarboxylating), EC 4.2.1.41
   H+ + 5-Dehydro-4-deoxy-D-glucarate => H2O + CO2 + 2,5-Dioxopentanoate  (cytosol)
2. 2,5-dioxopentanoate:NADP+ 5-oxidoreductase, EC 1.2.1.3, 1.1.1.70
   H2O + NADP + 2,5-Dioxopentanoate <=> 2 H+ + 2-Oxoglutarate + NADPH  (cytosol)
   Genes: OCPOBL_10960 or OCPOBL_13455
Subsystem: D-glucuronate degradation II

1. 2,5-dioxopentanoate:NADP+ 5-oxidoreductase, EC 1.2.1.3, 1.1.1.70
   H2O + NADP + 2,5-Dioxopentanoate <=> 2 H+ + 2-Oxoglutarate + NADPH  (cytosol)
   Genes: OCPOBL_10960 or OCPOBL_13455
2. D-Xylonate hydro-lyase, EC 4.2.1.82
   D-Xylonate => H2O + 2-Dehydro-3-deoxy-D-xylonate  (cytosol)
   Genes: OCPOBL_03990 or OCPOBL_16680 or OCPOBL_18315
Subsystem: D-xylose degradation III

1. 2,5-dioxopentanoate:NADP+ 5-oxidoreductase, EC 1.2.1.3, 1.1.1.70
   H2O + NADP + 2,5-Dioxopentanoate <=> 2 H+ + 2-Oxoglutarate + NADPH  (cytosol)
   Genes: OCPOBL_10960 or OCPOBL_13455
Subsystem: L-lyxonate degradation

1. 2,5-dioxopentanoate:NADP+ 5-oxidoreductase, EC 1.2.1.3, 1.1.1.70
   H2O + NADP + 2,5-Dioxopentanoate <=> 2 H+ + 2-Oxoglutarate + NADPH  (cytosol)
   Genes: OCPOBL_10960 or OCPOBL_13455
2. D-Xylonate hydro-lyase, EC 4.2.1.82
   D-Xylonate => H2O + 2-Dehydro-3-deoxy-D-xylonate  (cytosol)
   Genes: OCPOBL_03990 or OCPOBL_16680 or OCPOBL_18315
Subsystem: D-xylose degradation V

1. acetyl-CoA:2-oxoglutarate C-acetyltransferase (thioester-hydrolysing, carboxymethyl forming), EC 2.3.3.14, 4.1.3.21
   H+ + CoA + Homocitrate <=> H2O + 2-Oxoglutarate + Acetyl-CoA  (cytosol)
Subsystem: FeMo cofactor biosynthesis

1. oxalate:oxygen oxidoreductase, EC 1.2.3.4
   2 H+ + O2 + Oxalate => 2 CO2 + H2O2  (cytosol)
   Genes: OCPOBL_09845
Subsystem: oxalate degradation IV

1. UDP-glucose:NAD+ 6-oxidoreductase, EC 1.1.1.22
   H2O + 2 NAD + UDP-glucose <=> 3 H+ + 2 NADH + UDPglucuronate  (cytosol)
   Genes: OCPOBL_21860 or OCPOBL_22255
Subsystem: UDP-alpha-D-glucuronate biosynthesis (from UDP-glucose)

1. UDP-glucose:NAD+ 6-oxidoreductase, EC 1.1.1.22
   H2O + 2 NAD + UDP-glucose <=> 3 H+ + 2 NADH + UDPglucuronate  (cytosol)
   Genes: OCPOBL_21860 or OCPOBL_22255
2. UDP-N-acetyl-D-glucosamine 4-epimerase, EC 5.1.3.2
   UDP-N-acetylglucosamine <=> UDP-N-acetyl-D-galactosamine  (cytosol)
   Genes: OCPOBL_00015
Subsystem: teichuronic acid biosynthesis (B. subtilis 168)

1. UDP-glucose 4,6-hydro-lyase (UDP-4-dehydro-6-deoxy-D-glucose-forming), EC 4.2.1.76
   UDP-glucose => H2O + UDP-4-oxo-6-deoxy-D-glucose  (cytosol)
   Genes: OCPOBL_01235 or OCPOBL_01265
Subsystem: UDP-beta-L-rhamnose biosynthesis

1. ATP:acetate phosphotransferase, EC 2.7.2.1
   ATP + Acetate <=> ADP + Acetylphosphate  (cytosol)
   Genes: OCPOBL_05090
Subsystem: glycine degradation (Stickland reaction)

1. L-Alanine:glyoxylate aminotransferase, EC 2.6.1.44
   Glyoxalate + L-Alanine => Pyruvate + Glycine  (cytosol)
   Genes: OCPOBL_27425
Subsystem: glycine biosynthesis III

1. L-Alanine:NAD+ oxidoreductase (deaminating), EC 1.4.1.1
   H2O + NAD + L-Alanine => H+ + Pyruvate + NH3 + NADH  (cytosol)
   Genes: OCPOBL_01040
Subsystem: L-alanine degradation IV

1. alanine racemase, EC 5.1.1.10, 5.1.1.1
   L-Alanine <=> D-Alanine  (cytosol)
   Genes: OCPOBL_08440
Subsystem: L-alanine degradation I

1. alanine racemase, EC 5.1.1.10, 5.1.1.1
   L-Alanine <=> D-Alanine  (cytosol)
   Genes: OCPOBL_08440
Subsystem: ansatrienin biosynthesis

1. alanine racemase, EC 5.1.1.10, 5.1.1.1
   L-Alanine <=> D-Alanine  (cytosol)
   Genes: OCPOBL_08440
Subsystem: PWY-8072

1. UDP-N-acetyl-D-glucosamine 4-epimerase, EC 5.1.3.2
   UDP-N-acetylglucosamine <=> UDP-N-acetyl-D-galactosamine  (cytosol)
   Genes: OCPOBL_00015
Subsystem: UDP-N-acetyl-D-galactosamine biosynthesis I

1. ATP:L-aspartate 4-phosphotransferase, EC 2.7.2.4
   ATP + L-Aspartate <=> ADP + 4-Phospho-L-aspartate  (cytosol)
   Genes: OCPOBL_13470
2. L-Aspartate-4-semialdehyde:NADP+ oxidoreductase (phosphorylating), EC 1.2.1.11
   Phosphate + NADP + L-Aspartate4-semialdehyde <=> H+ + NADPH + 4-Phospho-L-aspartate  (cytosol)
   Genes: OCPOBL_04225
Subsystem: spermidine biosynthesis II

1. ATP:L-aspartate 4-phosphotransferase, EC 2.7.2.4
   ATP + L-Aspartate <=> ADP + 4-Phospho-L-aspartate  (cytosol)
   Genes: OCPOBL_13470
2. L-Aspartate-4-semialdehyde:NADP+ oxidoreductase (phosphorylating), EC 1.2.1.11
   Phosphate + NADP + L-Aspartate4-semialdehyde <=> H+ + NADPH + 4-Phospho-L-aspartate  (cytosol)
   Genes: OCPOBL_04225
Subsystem: grixazone biosynthesis

1. ATP:L-aspartate 4-phosphotransferase, EC 2.7.2.4
   ATP + L-Aspartate <=> ADP + 4-Phospho-L-aspartate  (cytosol)
   Genes: OCPOBL_13470
2. L-Aspartate-4-semialdehyde:NADP+ oxidoreductase (phosphorylating), EC 1.2.1.11
   Phosphate + NADP + L-Aspartate4-semialdehyde <=> H+ + NADPH + 4-Phospho-L-aspartate  (cytosol)
   Genes: OCPOBL_04225
Subsystem: L-methionine biosynthesis IV

1. ATP:L-aspartate 4-phosphotransferase, EC 2.7.2.4
   ATP + L-Aspartate <=> ADP + 4-Phospho-L-aspartate  (cytosol)
   Genes: OCPOBL_13470
2. L-Aspartate-4-semialdehyde:NADP+ oxidoreductase (phosphorylating), EC 1.2.1.11
   Phosphate + NADP + L-Aspartate4-semialdehyde <=> H+ + NADPH + 4-Phospho-L-aspartate  (cytosol)
   Genes: OCPOBL_04225
Subsystem: cremeomycin biosynthesis

1. ATP:L-aspartate 4-phosphotransferase, EC 2.7.2.4
   ATP + L-Aspartate <=> ADP + 4-Phospho-L-aspartate  (cytosol)
   Genes: OCPOBL_13470
2. L-Aspartate-4-semialdehyde:NADP+ oxidoreductase (phosphorylating), EC 1.2.1.11
   Phosphate + NADP + L-Aspartate4-semialdehyde <=> H+ + NADPH + 4-Phospho-L-aspartate  (cytosol)
   Genes: OCPOBL_04225
Subsystem: PWY-6559-2

1. L-Aspartate:ammonia ligase (AMP-forming), EC 6.3.1.1
   NH3 + ATP + L-Aspartate => PPi + 2 H+ + AMP + L-Asparagine  (cytosol)
   Genes: OCPOBL_00705 or OCPOBL_23935
2. L-aspartate:L-glutamine amido-ligase (AMP-forming), EC 6.3.5.4
   H2O + ATP + L-Glutamine + L-Aspartate => PPi + 2 H+ + L-Glutamate + AMP + L-Asparagine  (cytosol)
   Genes: OCPOBL_00705
Subsystem: L-asparagine biosynthesis I

1. L-Aspartate:ammonia ligase (AMP-forming), EC 6.3.1.1
   NH3 + ATP + L-Aspartate => PPi + 2 H+ + AMP + L-Asparagine  (cytosol)
   Genes: OCPOBL_00705 or OCPOBL_23935
Subsystem: L-asparagine biosynthesis II

1. L-Asparagine amidohydrolase, EC 3.5.1.38, 3.5.1.1
   H2O + L-Asparagine => NH3 + L-Aspartate  (cytosol)
   Genes: OCPOBL_21740
Subsystem: L-asparagine degradation I

1. L-Asparagine amidohydrolase, EC 3.5.1.38, 3.5.1.1
   H2O + L-Asparagine => NH3 + L-Aspartate  (cytosol)
   Genes: OCPOBL_21740
Subsystem: PWY-8402

1. L-Aspartate ammonia-lyase, EC 4.3.1.1
   L-Aspartate => NH3 + Fumarate  (cytosol)
   Genes: OCPOBL_10285
Subsystem: PWY-8419

1. oxalyl-CoA carboxy-lyase (formyl-CoA-forming), EC 4.1.1.8
   H+ + Oxalyl-CoA => CO2 + Formyl-CoA  (cytosol)
   Genes: OCPOBL_03995
2. Formyl-CoA hydrolase, EC 3.1.2.10
   H2O + Formyl-CoA => 2 H+ + Formate + CoA  (cytosol)
Subsystem: oxalate degradation VI

1. Formamide amidohydrolase, EC 3.5.1.49
   H2O + Formamide => NH3 + Formate  (cytosol)
   Genes: OCPOBL_16805
Subsystem: cyanide detoxification II

1. ADP:sulfate adenylyltransferase, EC 2.7.7.5
   Phosphate + APS => ADP + Sulfate  (cytosol)
   Genes: OCPOBL_02205
Subsystem: sulfite oxidation II

1. ATP:riboflavin 5'-phosphotransferase, EC 2.7.1.26
   ATP + Riboflavin => H+ + ADP + FMN  (cytosol)
   Genes: OCPOBL_12870
Subsystem: 5,6-dimethylbenzimidazole biosynthesis I (aerobic)

1. ATP:riboflavin 5'-phosphotransferase, EC 2.7.1.26
   ATP + Riboflavin => H+ + ADP + FMN  (cytosol)
   Genes: OCPOBL_12870
Subsystem: roseoflavin biosynthesis

1. L-Arginine iminohydrolase, EC 3.5.3.6
   H2O + L-Arginine => NH3 + Citrulline  (cytosol)
Subsystem: PWY4

1. L-arginine carboxy-lyase (agmatine-forming), EC 4.1.1.19
   H+ + L-Arginine => CO2 + Agmatine  (cytosol)
   Genes: OCPOBL_11150 or OCPOBL_18260
2. N-Carbamoylputrescine amidohydrolase, EC 3.5.1.53
   H2O + 2 H+ + N-Carbamoylputrescine => CO2 + NH3 + Putrescine  (cytosol)
Subsystem: L-arginine degradation IV (arginine decarboxylase/agmatine deiminase pathway)

1. L-arginine carboxy-lyase (agmatine-forming), EC 4.1.1.19
   H+ + L-Arginine => CO2 + Agmatine  (cytosol)
   Genes: OCPOBL_11150 or OCPOBL_18260
Subsystem: arginine dependent acid resistance

1. L-arginine carboxy-lyase (agmatine-forming), EC 4.1.1.19
   H+ + L-Arginine => CO2 + Agmatine  (cytosol)
   Genes: OCPOBL_11150 or OCPOBL_18260
2. Agmatine amidinohydrolase, EC 3.5.3.11
   H2O + Agmatine => Urea + Putrescine  (cytosol)
   Genes: OCPOBL_11140
Subsystem: L-arginine degradation III (arginine decarboxylase/agmatinase pathway)

1. L-arginine carboxy-lyase (agmatine-forming), EC 4.1.1.19
   H+ + L-Arginine => CO2 + Agmatine  (cytosol)
   Genes: OCPOBL_11150 or OCPOBL_18260
2. Agmatine amidinohydrolase, EC 3.5.3.11
   H2O + Agmatine => Urea + Putrescine  (cytosol)
   Genes: OCPOBL_11140
Subsystem: putrescine biosynthesis I

1. L-arginine carboxy-lyase (agmatine-forming), EC 4.1.1.19
   H+ + L-Arginine => CO2 + Agmatine  (cytosol)
   Genes: OCPOBL_11150 or OCPOBL_18260
2. N-Carbamoylputrescine amidohydrolase, EC 3.5.1.53
   H2O + 2 H+ + N-Carbamoylputrescine => CO2 + NH3 + Putrescine  (cytosol)
Subsystem: putrescine biosynthesis II

1. L-arginine carboxy-lyase (agmatine-forming), EC 4.1.1.19
   H+ + L-Arginine => CO2 + Agmatine  (cytosol)
   Genes: OCPOBL_11150 or OCPOBL_18260
Subsystem: spermidine biosynthesis III

1. acetyl-CoA:L-serine O-acetyltransferase, EC 2.3.1.30
   Acetyl-CoA + L-Serine => CoA + O-Acetyl-L-serine  (cytosol)
   Genes: OCPOBL_28550
Subsystem: D-cycloserine biosynthesis

1. acetyl-CoA:L-serine O-acetyltransferase, EC 2.3.1.30
   Acetyl-CoA + L-Serine => CoA + O-Acetyl-L-serine  (cytosol)
   Genes: OCPOBL_28550
2. Oxalyl-CoA:L-2,3-diaminopropanoate N3-oxalyltransferase, EC 2.3.1.58
   Oxalyl-CoA + L-2,3-Diaminopropionate => H+ + CoA + N3-Oxalyl-L-2,3-diaminopropanoate  (cytosol)
   Genes: OCPOBL_12690 or OCPOBL_17440
Subsystem: N-3-oxalyl-L-2,3-diaminopropanoate biosynthesis

1. serine racemase, EC 5.1.1.10, 5.1.1.18
   L-Serine <=> D-Serine  (cytosol)
   Genes: OCPOBL_08440
2. D-Ala-D-Ala dipeptidase, EC 3.4.13.22
   H2O + Ala-Ala => 2 D-Alanine  (cytosol)
Subsystem: vancomycin resistance II

1. serine racemase, EC 5.1.1.10, 5.1.1.18
   L-Serine <=> D-Serine  (cytosol)
   Genes: OCPOBL_08440
Subsystem: PWY-8140

1. methanol:hydrogen-peroxide oxidoreductase, EC 1.11.1.6, 1.11.1.21
   H2O2 + Methanol => 2 H2O + Formaldehyde  (cytosol)
   Genes: OCPOBL_02500
Subsystem: betanidin degradation

1. methanol:hydrogen-peroxide oxidoreductase, EC 1.11.1.6, 1.11.1.21
   H2O2 + Methanol => 2 H2O + Formaldehyde  (cytosol)
   Genes: OCPOBL_02500
Subsystem: matairesinol biosynthesis

1. methanol:hydrogen-peroxide oxidoreductase, EC 1.11.1.6, 1.11.1.21
   H2O2 + Methanol => 2 H2O + Formaldehyde  (cytosol)
   Genes: OCPOBL_02500
Subsystem: sesamin biosynthesis

1. methanol:hydrogen-peroxide oxidoreductase, EC 1.11.1.6, 1.11.1.21
   H2O2 + Methanol => 2 H2O + Formaldehyde  (cytosol)
   Genes: OCPOBL_02500
Subsystem: justicidin B biosynthesis

1. methanol:hydrogen-peroxide oxidoreductase, EC 1.11.1.6, 1.11.1.21
   H2O2 + Methanol => 2 H2O + Formaldehyde  (cytosol)
   Genes: OCPOBL_02500
Subsystem: baicalein degradation (hydrogen peroxide detoxification)